One subsystem of bin.57 (ParkinsonLab/Chicken_microbiome), a genome-scale metabolic model of an organism or community that the file does not name: 6 reactions and 5 genes.

reaction | equation | compartment | EC | gene rule | PMID
CTP: 2-C-Methyl-D-erythritol 4-phosphate cytidylyltransferase | CTP + 2-C-methyl-D-erythritol4-phosphate <=> PPi + 4--cytidine5-diphospho-2-C-methyl-D-erythritol | cytosol | 2.7.7.60 | k141_671858_3433_2513 | -
1-Deoxy-D-xylulose-5-phosphate pyruvate-lyase (carboxylating) | H+ + Pyruvate + Glyceraldehyde3-phosphate => CO2 + 1-deoxy-D-xylulose5-phosphate | cytosol | 2.2.1.7, 4.1.3.37 | k141_777300_686_2455 | -
1-Deoxy-D-xylulose-5-phosphate isomeroreductase | NADP + 2-C-methyl-D-erythritol4-phosphate <=> H+ + NADPH + 1-deoxy-D-xylulose5-phosphate | cytosol | 1.1.1.267 | k141_950470_8519_7443 | -
2-Phospho-4-(cytidine 5'-diphospho)-2-C-methyl-D-erythritol CMP-lyase (cyclizing) | 2-phospho-4--cytidine5-diphospho-2-C-methyl-D-erythritol => CMP + 2-C-methyl-D-erythritol2-4-cyclodiphosphate | cytosol | 4.6.1.12 | k141_671858_3433_2513 | -
(E)-4-hydroxy-3-methylbut-2-en-1-yl-diphosphate:protein-disulfide | 2-C-methyl-D-erythritol2-4-cyclodiphosphate + Protein dithiol => H2O + 1-Hydroxy-2-methyl-2-butenyl 4-diphosphate + Protein disulfide | cytosol | 1.17.7.1, 1.17.4.3 | k141_950470_6140_5115 | -
(E)-4-hydroxy-3-methylbut-2-enyl-diphosphate synthase | 2 H+ + 2-C-methyl-D-erythritol2-4-cyclodiphosphate + 2 Reducedferredoxin => H2O + 1-Hydroxy-2-methyl-2-butenyl 4-diphosphate + 2 Oxidizedferredoxin | cytosol | 1.17.7.3 | k141_950470_6128_5106 | -

Subsystem: methylerythritol phosphate pathway II